EMBL GEMs Butyricimonas synergistica DSM 23225: Methionine Metabolism
Organism: Butyricimonas synergistica DSM 23225
12 reactions and 7 genes.
The model file names no subsystems; reactions are grouped by the subsystem or pathway that their identifiers have in BiGG, VMH, KEGG or MetaCyc, so a group may be only a fragment of its pathway.

1. Cystathionine b-lyase, EC 4.4.1.8
   L-Cystathionine + H2O => L-Homocysteine + Ammonium + Pyruvate  (cytosol)
   Genes: WP_018337786.1

2. Methionine synthase, EC 2.1.1.13
   5-Methyltetrahydrofolate + L-Homocysteine => H+ + L-Methionine + 5,6,7,8-Tetrahydrofolate  (cytosol)
   Genes: WP_018336556.1

3. Methionine adenosyltransferase, EC 2.5.1.6
   ATP + H2O + L-Methionine => S-Adenosyl-L-methionine + Phosphate + Diphosphate  (cytosol)
   Genes: WP_018339583.1

4. Cytosine 5 methyltransferase, EC 2.1.1.37
   S-Adenosyl-L-methionine + Cytosine <=> S-Adenosyl-L-homocysteine + H+ + 5-Methylcytosine  (cytosol)
   Genes: WP_018336241.1

5. S-adenosylhomocysteine nucleosidase, EC 3.2.2.9
   S-Adenosyl-L-homocysteine + H2O => Adenine + S-Ribosyl-L-homocysteine  (cytosol)
   Genes: WP_018338480.1

6. S-ribosylhomocysteine cleavage enzyme, EC 4.4.1.21
   S-Ribosyl-L-homocysteine => 4,5-dihydroxy-2,3-pentanedione + L-Homocysteine  (cytosol)
   Genes: WP_018338481.1

7. 4,5-dihydroxy-2,3-pentanedione cyclization (spontaneous)
   4,5-dihydroxy-2,3-pentanedione => H2O + 4-hydroxy-5-methyl-3(2H)-furanone  (cytosol)
   Genes: none (spontaneous)

8. METS, EC 2.1.1.13
   5-Methyltetrahydrofolate + L-Homocysteine => L-Methionine + 5,6,7,8-Tetrahydrofolate  (cytosol)
   Genes: WP_018336556.1

9. Methionine oxidation (spontaneous)
   Hydrogen peroxide + L-Methionine => H2O + L-Methionine Sulfoxide  (cytosol)
   Genes: none (spontaneous)

10. L-methionine-S-oxide reductase, EC 1.8.4.14
   L-Methionine Sulfoxide + Reduced thioredoxin => H2O + L-Methionine + Oxidized thioredoxin  (cytosol)
   Genes: WP_018335983.1

11. Methionine oxidation 2 (spontaneous)
   Hydrogen peroxide + L-Methionine => H2O + L-methionine-R-sulfoxide  (cytosol)
   Genes: none (spontaneous)

12. L-methionine-R-sulfoxide reductase, EC 1.8.4.14
   L-methionine-R-sulfoxide + Reduced thioredoxin => H2O + L-Methionine + Oxidized thioredoxin  (cytosol)
   Genes: WP_018335983.1

Genes: WP_018338480.1, WP_018337786.1, WP_018336241.1, WP_018339583.1, WP_018336556.1, WP_018335983.1, WP_018338481.1